Nucleotide interconversion in Cutibacterium acnes HL078PA1
Subsystem of AGORA2 Cutibacterium acnes HL078PA1, a genome-scale metabolic model of Cutibacterium acnes HL078PA1, version 2.01. It holds 72 reactions and 47 genes.

1. 2,3-Cyclic UMP 3-nucleotidohydrolase (23PDE2), EC 3.1.4.16
   2,3-cyclic UMP(1-) + H2O => 3-UMP(2-) + H+  (cytosol)
   Genes: HMPREF9569_RS00195
   MetaNetX MNXR34

2. 2,3-Cyclic CMP 3-nucleotidohydrolase (23PDE4), EC 3.1.4.16
   2,3-Cyclic CMP + H2O => 3-cmp + H+  (cytosol)
   Genes: HMPREF9569_RS00195
   MetaNetX MNXR35

3. 2,3-Cyclic AMP 3-nucleotidohydrolase (23PDE7), EC 3.1.4.16
   2,3-Cyclic AMP + H2O => 3-AMP(2-) + H+  (cytosol)
   Genes: HMPREF9569_RS00195
   MetaNetX MNXR36

4. 2,3-Cyclic GMP 3-nucleotidohydrolase (23PDE9), EC 3.1.4.16
   2,3-Cyclic GMP + H2O => 3-GMP + H+  (cytosol)
   Genes: HMPREF9569_RS00195
   MetaNetX MNXR37

5. Adenylate Kinase (ADK1), EC 2.7.4.3
   AMP + ATP <=> 2 ADP  (cytosol)
   Genes: 765071.3.2469_17.peg
   Rhea 12976; KEGG R00127; MetaNetX MNXR95450

6. Adentylate Kinase (GTP) (ADK3), EC 2.7.4.10, 2.7.4.4
   AMP + GTP <=> ADP + GDP  (cytosol)
   Genes: 765071.3.2469_17.peg
   MetaNetX MNXR95452

7. Adenylate Cyclase (ADNCYC), EC 4.6.1.1
   ATP => 3,5-cyclic AMP(1-) + Diphosphate  (cytosol)
   Genes: HMPREF9569_RS08665 or HMPREF9569_RS08665
   Rhea 15392; KEGG R00089; MetaNetX MNXR95444

8. ADPribose Diphosphatase (ADPRDP), EC 3.6.1.13
   ADPribose + H2O => AMP + 2 H+ + alpha-D-Ribose 5-phosphate  (cytosol)
   Genes: HMPREF9569_RS05040 or WP_002516495.1
   MetaNetX MNXR95480

9. Adenylosuccinate Synthase (ADSS), EC 6.3.4.4
   L-aspartate + GTP + IMP => N6-(1,2-Dicarboxyethyl)-AMP + GDP + 2 H+ + phosphate  (cytosol)
   Genes: 765071.3.47.peg
   Rhea 15756; KEGG R01135; MetaNetX MNXR95495

10. 3, 5-Bisphosphate Nucleotidase (BPNT), EC 3.1.3.7, 3.1.3.97
   H2O + adenosine 3,5-bismonophosphate(4-) => AMP + phosphate  (cytosol)
   Rhea 10043; KEGG R00188; MetaNetX MNXR96321

11. ATPcytidine 5-Phosphotransferase (CYTDK1), EC 2.7.1.213, 2.7.1.48
   ATP + Cytidine => ADP + CMP + H+  (cytosol)
   Genes: WP_002515978.1
   Rhea 24677; KEGG R00513; MetaNetX MNXR97041

12. cytidine kinase (GTP) (CYTDK2), EC 2.7.1.213, 2.7.1.48
   Cytidine + GTP => CMP + GDP + H+  (cytosol)
   Genes: WP_002515978.1
   Rhea 28165; KEGG R00517; MetaNetX MNXR97042

13. Cytidylate Kinase (CMP) (CYTK1), EC 2.7.4.14, 2.7.4.25
   ATP + CMP <=> ADP + CDP  (cytosol)
   Genes: WP_002516760.1 or HMPREF9569_RS04290
   Rhea 11603; KEGG R00512; MetaNetX MNXR97047

14. adenylate kinase (CTP) (ADK5)
   AMP + CTP <=> ADP + CDP  (cytosol)
   Genes: 765071.3.2469_17.peg

15. Nucleoside-Diphosphate Kinase (ATP:CDP) (NDPK3), EC 2.7.4.6
   ATP + CDP <=> ADP + CTP  (cytosol)
   Genes: HMPREF9569_RS02445 or WP_002515614.1
   Rhea 25240; KEGG R00570; MetaNetX MNXR101936

16. ribonucleoside-triphosphate reductase (CTP) (RNTR3), EC 1.17.4.2
   CTP + Reduced thioredoxin => dCTP + H2O + Oxidized thioredoxin  (cytosol)
   Genes: HMPREF9569_RS10735
   KEGG R02022; MetaNetX MNXR104076

17. adenylate kinase (dCTP) (ADK8)
   AMP + dCTP <=> ADP + dCDP  (cytosol)
   Genes: 765071.3.2469_17.peg

18. Cytidylate Kinase (dCMP) (CYTK2), EC 2.7.4.13, 2.7.4.14, 2.7.4.25
   ATP + dCMP <=> ADP + dCDP  (cytosol)
   Genes: HMPREF9569_RS04290 or WP_002516760.1
   Rhea 25097; KEGG R01665; MetaNetX MNXR97053

19. Nucleoside-Diphosphate Kinase (ATP:dCDP) (NDPK7), EC 2.7.4.6
   ATP + dCDP <=> ADP + dCTP  (cytosol)
   Genes: HMPREF9569_RS02445 or WP_002515614.1
   Rhea 27681; KEGG R02326; MetaNetX MNXR101939

20. Ribonucleoside-Diphosphate Reductase (CDP) (RNDR3), EC 1.17.4.1
   CDP + Reduced thioredoxin => dCDP + H2O + Oxidized thioredoxin  (cytosol)
   Genes: HMPREF9569_RS10820 or HMPREF9569_RS10825
   KEGG R02024; MetaNetX MNXR104064

21. Deoxyguanylate Kinase (dGMP:ATP) (DGK1), EC 2.7.4.12, 2.7.4.13, 2.7.4.8
   ATP + dGMP <=> ADP + dGDP  (cytosol)
   Genes: (HMPREF9569_RS04195 or WP_002516820.1) or (HMPREF9569_RS04195 or WP_002516820.1)
   Rhea 12700; KEGG R02090; MetaNetX MNXR97320

22. adenylate kinase (dGTP) (ADK9)
   AMP + dGTP <=> ADP + dGDP  (cytosol)
   Genes: 765071.3.2469_17.peg

23. Nucleoside-Diphosphate Kinase (ATP:dGDP) (NDPK5), EC 2.7.4.6
   ATP + dGDP <=> ADP + dGTP  (cytosol)
   Genes: HMPREF9569_RS02445 or WP_002515614.1
   Rhea 27693; KEGG R01857; MetaNetX MNXR96118

24. Nucleoside triphosphate tripolyhydrolase (NTPTP1), EC 3.1.5.1
   dGTP + H2O => Deoxyguanosine + triphosphate(5-)  (cytosol)
   Genes: WP_002520457.1
   MetaNetX MNXR69563

25. adenylate kinase (Inorganic triphosphate) (ADK2), EC 2.7.4.3
   AMP + triphosphate(5-) <=> ADP + Diphosphate  (cytosol)
   Genes: HMPREF9569_RS00360 or WP_002515951.1
   MetaNetX MNXR480

26. Deoxyuridine Kinase (ATP:Deoxyuridine) (DURIK1), EC 2.7.1.145, 2.7.1.21
   ATP + Deoxyuridine => ADP + dUMP + H+  (cytosol)
   Genes: HMPREF9569_RS03490 or WP_002518996.1
   Rhea 28209; KEGG R02099; MetaNetX MNXR97817

27. Thymidylate Synthase (TMDS), EC 2.1.1.45
   dUMP + 5,10-Methylenetetrahydrofolate => 7,8-Dihydrofolate + dTMP  (cytosol)
   Genes: 765071.3.2330_20.peg
   KEGG R02101; MetaNetX MNXR104889

28. DTMP Kinase (DTMPK), EC 2.7.4.12, 2.7.4.13, 2.7.4.9
   ATP + dTMP => ADP + dTDP  (cytosol)
   Genes: HMPREF9569_RS08940 or WP_002517149.1
   Rhea 13520; KEGG R02094; MetaNetX MNXR97804

29. adenylate kinase (dTTP) (ADK10)
   AMP + dTTP <=> ADP + dTDP  (cytosol)
   Genes: 765071.3.2469_17.peg

30. Nucleoside-Diphosphate Kinase (ATP:dTDP) (NDPK4), EC 2.7.4.6
   ATP + dTDP <=> ADP + dTTP  (cytosol)
   Genes: HMPREF9569_RS02445 or WP_002515614.1
   Rhea 27685; KEGG R02093; MetaNetX MNXR101937

31. ATP:dUMP Phosphotransferase (URIDK3), EC 3.2.1.18
   ATP + dUMP <=> ADP + dUDP  (cytosol)
   Genes: (HMPREF9569_RS04195 or WP_002516820.1) or WP_002517149.1
   MetaNetX MNXR70065

32. adenylate kinase (dUTP) (ADK11)
   AMP + dUTP <=> ADP + dUDP  (cytosol)
   Genes: 765071.3.2469_17.peg

33. Nucleoside-Diphosphate Kinase (ATP:dUDP) (NDPK6), EC 2.7.4.6
   ATP + dUDP <=> ADP + dUTP  (cytosol)
   Genes: HMPREF9569_RS02445 or WP_002515614.1
   Rhea 28585; KEGG R02331; MetaNetX MNXR101938

34. Deoxyuridine Phosphorylase (DURIPP), EC 2.4.2.1, 2.4.2.2, 2.4.2.3, 2.4.2.4
   Deoxyuridine + phosphate <=> 2-Deoxy-D-ribose 1-phosphate + uracil  (cytosol)
   Genes: HMPREF9569_RS00870 or WP_002543959.1
   Rhea 22827; KEGG R02484; MetaNetX MNXR97818

35. IMP Dehydrogenase (IMPD), EC 1.1.1.205
   H2O + IMP + NAD+ => H+ + NADH + Xanthosine 5-phosphate  (cytosol)
   Genes: 765071.3.2399_19.peg
   Rhea 11711; KEGG R01130; MetaNetX MNXR100830

36. GMP Synthase (GMPS2), EC 6.3.5.2
   ATP + L-glutamine + H2O + Xanthosine 5-phosphate => AMP + L-glutamate + GMP + 2 H+ + Diphosphate  (cytosol)
   Genes: 765071.3.2106_17.peg or 765071.3.2403_18.peg or 765071.3.2404_17.peg
   Rhea 11683; KEGG R01231; MetaNetX MNXR100384

37. Guanylate Kinase (GMP:ATP) (GK1), EC 2.7.4.8
   ATP + GMP <=> ADP + GDP  (cytosol)
   Genes: (HMPREF9569_RS04195 or WP_002516820.1) or (WP_002516820.1 or HMPREF9569_RS04195)
   Rhea 20783; KEGG R00332; MetaNetX MNXR100144

38. guanylate kinase (GMPdATP) (GK2), EC 2.7.4.8
   dATP + GMP <=> dADP + GDP  (cytosol)
   Genes: WP_002516820.1 or HMPREF9569_RS04195
   MetaNetX MNXR69139

39. adenylate kinase (dATP) (ADK7)
   AMP + dATP <=> ADP + dADP  (cytosol)
   Genes: 765071.3.2469_17.peg

40. Nucleoside-Diphosphate Kinase (ATP:dADP) (NDPK8), EC 2.7.4.6
   ATP + dADP <=> ADP + dATP  (cytosol)
   Genes: HMPREF9569_RS02445 or WP_002515614.1
   Rhea 27677; KEGG R01137; MetaNetX MNXR101940

41. ATP:AMP Phosphotransferase Ec:2.7.4.11 (r0345)
   ATP + dAMP(2-) <=> ADP + dADP  (cytosol)
   Genes: HMPREF9569_RS00360 or WP_002515951.1
   MetaNetX MNXR68634

42. 5-Nucleotidase (GMP) (NTD9), EC 3.1.3.5
   GMP + H2O => Guanosine + phosphate  (cytosol)
   Genes: HMPREF9569_RS10940 or HMPREF9569_RS10945 or HMPREF9569_RS10935
   Rhea 27717; KEGG R01227; MetaNetX MNXR100381

43. Guanosine ribohydrolase (GNNUC), EC 3.2.2.1
   Guanosine + H2O => Guanine + D-ribose  (cytosol)
   Genes: WP_002519490.1 or HMPREF9569_RS11040
   MetaNetX MNXR69180

44. Guanosine Aminohydrolase (r1384), EC 3.5.4.15
   Guanosine + H2O + H+ <=> Ammonium + xanthosine  (cytosol)
   Genes: WP_002520514.1 or HMPREF9569_RS03880
   KEGG R02145; MetaNetX MNXR105466

45. Purine-Nucleoside Phosphorylase (Xanthosine) (PUNP7), EC 2.4.2.-, 2.4.2.1
   phosphate + xanthosine <=> alpha-D-Ribose 1-phosphate + Xanthine  (cytosol)
   Genes: HMPREF9569_RS00870 or WP_002543959.1
   Rhea 27641; KEGG R02297; MetaNetX MNXR103349

46. Purine-Nucleoside Phosphorylase (Adenosine) (PUNP1), EC 2.4.2.1
   Adenosine + phosphate <=> Adenine + alpha-D-Ribose 1-phosphate  (cytosol)
   Genes: HMPREF9569_RS00870 or WP_002543959.1
   Rhea 27645; KEGG R01561; MetaNetX MNXR103343

47. Xanthosine hydrolase (XTSNH), EC 3.2.2.8
   H2O + xanthosine => D-ribose + Xanthine  (cytosol)
   Genes: WP_002519490.1 or HMPREF9569_RS11040
   MetaNetX MNXR70077

48. 5-Nucleotidase (XMP) (NTD10), EC 3.1.3.5
   H2O + Xanthosine 5-phosphate => phosphate + xanthosine  (cytosol)
   Genes: HMPREF9569_RS10935 or HMPREF9569_RS10940 or HMPREF9569_RS10945
   Rhea 28533; KEGG R02719; MetaNetX MNXR102029

49. Inosine hydrolase (INSH), EC 3.2.2.8
   H2O + Inosine => Hypoxanthine + D-ribose  (cytosol)
   Genes: WP_002519490.1 or HMPREF9569_RS11040
   MetaNetX MNXR69281

50. Nucleoside-Diphosphate Kinase (ATP:GDP) (NDPK1), EC 2.7.4.6
   ATP + GDP <=> ADP + GTP  (cytosol)
   Genes: HMPREF9569_RS02445 or WP_002515614.1
   Rhea 27689; KEGG R00330; MetaNetX MNXR96119

51. Nucleoside-Diphosphate Kinase (ATP:DIDP) (NDPK10), EC 2.7.4.6
   ATP + dIDP <=> ADP + dITP(4-)  (cytosol)
   Genes: WP_002515614.1
   Rhea 30942; KEGG R03530; MetaNetX MNXR101934

52. Nucleoside-Diphosphate Kinase (ATP:UDP) (NDPK2), EC 2.7.4.6
   ATP + UDP <=> ADP + UTP  (cytosol)
   Genes: 765071.3.1994_16.peg
   Rhea 25101; KEGG R00156; MetaNetX MNXR101935

53. CTP Synthase (NH3) (CTPS1), EC 6.3.4.2
   ATP + Ammonium + UTP => ADP + CTP + 2 H+ + phosphate  (cytosol)
   Genes: HMPREF9569_RS05045 or (HMPREF9569_RS07130 or WP_002516335.1)
   Rhea 16600; KEGG R00571; MetaNetX MNXR96944

54. UTPcytidine 5-phosphotransferase (CYTDK4), EC 2.7.1.48
   Cytidine + UTP => CMP + H+ + UDP  (cytosol)
   Genes: WP_002515978.1
   MetaNetX MNXR73672

55. ribonucleoside-triphosphate reductase (UTP) (RNTR4), EC 1.17.4.2
   Reduced thioredoxin + UTP => dUTP + H2O + Oxidized thioredoxin  (cytosol)
   Genes: HMPREF9569_RS10735
   KEGG R02023; MetaNetX MNXR104079

56. Uridine triphosphate:AMP phosphotransferase (UTPATPT), EC 2.7.4.10
   AMP + UTP <=> ADP + UDP  (cytosol)
   Genes: 765071.3.2469_17.peg
   MetaNetX MNXR73615

57. ATP:nucleoside-phosphate phosphotransferase (NPPH)
   ATP + Nucleoside phosphate <=> ADP + Nucleoside diphosphate  (cytosol)
   Genes: WP_002516820.1 or HMPREF9569_RS04195

58. 5-Nucleotidase (dAMP) (NTD6), EC 3.1.3.5, 3.1.3.89
   dAMP(2-) + H2O => 2-deoxyadenosine + phosphate  (cytosol)
   Genes: HMPREF9569_RS10935 or HMPREF9569_RS10940 or HMPREF9569_RS10945
   Rhea 29374; KEGG R02088; MetaNetX MNXR102036

59. Deoxyadenosine Deaminase (DADA), EC 3.5.4.4
   2-deoxyadenosine + H2O + H+ => Deoxyinosine + Ammonium  (cytosol)
   Genes: HMPREF9569_RS05605 or WP_002523602.1
   Rhea 28193; KEGG R02556; MetaNetX MNXR97076

60. 5-Nucleotidase (AMP) (NTD7), EC 3.1.3.5
   AMP + H2O => Adenosine + phosphate  (cytosol)
   Genes: HMPREF9569_RS10935 or HMPREF9569_RS10945 or HMPREF9569_RS10940
   Rhea 29378; KEGG R00183; MetaNetX MNXR102037

61. Adenosine Kinase (ADNK1), EC 2.7.1.20, 2.7.1.74
   Adenosine + ATP => ADP + AMP + H+  (cytosol)
   Genes: HMPREF9569_RS02300 or WP_002519108.1
   Rhea 20827; KEGG R00185; MetaNetX MNXR95456

62. 5-Nucleotidase (dGMP) (NTD8), EC 3.1.3.5, 3.1.3.89
   dGMP + H2O => Deoxyguanosine + phosphate  (cytosol)
   Genes: HMPREF9569_RS10935 or HMPREF9569_RS10940 or HMPREF9569_RS10945
   Rhea 29382; KEGG R01968; MetaNetX MNXR102038

63. Ribonucleoside-Diphosphate Reductase (ADP) (RNDR1), EC 1.17.4.1
   ADP + Reduced thioredoxin => dADP + H2O + Oxidized thioredoxin  (cytosol)
   Genes: HMPREF9569_RS10820 or HMPREF9569_RS10825
   KEGG R02017; MetaNetX MNXR104060

64. Ribonucleoside-Diphosphate Reductase (GDP) (RNDR2), EC 1.17.4.1
   GDP + Reduced thioredoxin => dGDP + H2O + Oxidized thioredoxin  (cytosol)
   Genes: HMPREF9569_RS10820 or HMPREF9569_RS10825
   KEGG R02019; MetaNetX MNXR104062

65. Ribonucleoside-Diphosphate Reductase (UDP) (RNDR4), EC 1.17.4.1
   Reduced thioredoxin + UDP => dUDP + H2O + Oxidized thioredoxin  (cytosol)
   Genes: HMPREF9569_RS10820 or HMPREF9569_RS10825
   KEGG R02018; MetaNetX MNXR104066

66. ribonucleoside-triphosphate reductase (ATP) (RNTR1), EC 1.17.4.2
   ATP + Reduced thioredoxin => dATP + H2O + Oxidized thioredoxin  (cytosol)
   Genes: HMPREF9569_RS10735
   KEGG R02014; MetaNetX MNXR104070

67. ribonucleoside-triphosphate reductase (GTP) (RNTR2), EC 1.17.4.2
   GTP + Reduced thioredoxin => dGTP + H2O + Oxidized thioredoxin  (cytosol)
   Genes: HMPREF9569_RS10735
   KEGG R02020; MetaNetX MNXR104073

68. Sulfate Adenylyltransferase (SADT), EC 2.7.7.4
   ATP + H+ + sulfate => 5-adenylyl sulfate(2-) + Diphosphate  (cytosol)
   Genes: 765071.3.293_4.peg or 765071.3.295_11.peg
   KEGG R00529; MetaNetX MNXR104240

69. Thymidine Kinase (ATP:Thymidine) (TMDK1), EC 2.7.1.145, 2.7.1.21
   ATP + Thymidine => ADP + dTMP + H+  (cytosol)
   Genes: HMPREF9569_RS03490 or WP_002518996.1
   KEGG R01567; MetaNetX MNXR104885

70. UMP Kinase (UMPK), EC 2.7.4.14, 2.7.4.22, 2.7.4.4
   ATP + UMP <=> ADP + UDP  (cytosol)
   Genes: (HMPREF9569_RS00360 or WP_002515951.1) or (HMPREF9569_RS04195 or WP_002516820.1)
   KEGG R00158; MetaNetX MNXR105118

71. ITPcytidine 5-phosphotransferase (CYTDK3), EC 2.7.4.14
   Cytidine + ITP(3-) => CMP + H+ + IDP(3-)  (cytosol)
   Genes: WP_002516760.1 or HMPREF9569_RS04290
   MetaNetX MNXR73711

72. Nucleoside-Diphosphate Kinase (ATP:IDP) (NDPK9), EC 2.7.4.6
   ATP + IDP(3-) <=> ADP + ITP(3-)  (cytosol)
   Genes: HMPREF9569_RS02445 or WP_002515614.1
   Rhea 30350; KEGG R00722; MetaNetX MNXR101941